Biotin metabolism in Rickettsia typhi str. TH1527
Subsystem of 1003201.3 (emmamglass/ProbioticsAndWomensHealth), a genome-scale metabolic model of Rickettsia typhi str. TH1527. It holds 4 reactions and 3 genes.
The model file names no subsystems; reactions are grouped by the subsystem or pathway that their identifiers have in BiGG, VMH, KEGG or MetaCyc, so a group may be only a fragment of its pathway.
Identifiers like sgl:SG1466 are KEGG genes, often of other species, which seem to stand in for this genome's matching genes.

reaction | equation | compartment | EC | gene rule | PMID
7,8-Diaminononanoate:carbon-dioxide cyclo-ligase | 7-8-Diaminononanoate + ATP + CO2 => Dethiobiotin + ADP + Phosphate + 3 H+ | cytosol | 6.3.3.3 | sgl:SG1466 | -
Biotin:CoA ligase (AMP-forming) | BIOT + ATP => Biotinyl-5-AMP + PPi | cytosol | 6.2.1.11, 6.3.4.10, 6.3.4.11 | rty:RT0521 | -
Biotinyl-5'-AMP:apo-[carboxylase] ligase (AMP-forming) | Apo-[carboxylase] + Biotinyl-5-AMP <=> Holo-[carboxylase] + AMP + 2 H+ | cytosol | 6.3.4.10, 6.3.4.11, 6.3.4.15 | rty:RT0521 | -
S-Adenosyl-L-Methionine:Malonyl-Coa O-Methyltransferase | S-Adenosyl-L-methionine + Malonyl-CoA <=> Malonyl-CoA methyl ester + S-Adenosyl-homocysteine | cytosol | 2.1.1.197 | psal:PSLF89_480 | -

Genes: sgl:SG1466, rty:RT0521, psal:PSLF89_480